Aflatoxin biosynthesis in Chromobacterium violaceum (strain ATCC 12472 / DSM 30191 / JCM 1249 / NBRC 12614 / NCIMB 9131 / NCTC 9757)
Subsystem of Path2Models BMID000000140220, a genome-scale metabolic model of Chromobacterium violaceum (strain ATCC 12472 / DSM 30191 / JCM 1249 / NBRC 12614 / NCIMB 9131 / NCTC 9757). It holds 1 reaction and 4 genes.
The model assigns no subsystems; reactions are grouped by the KEGG pathway of their KEGG reaction, so a group may be only a fragment of its pathway. Arrows are two-way because the pipeline did not curate directions.

1. Acetyl-CoA:carbon-dioxide ligase (ADP-forming), EC 6.4.1.2
   H(+) + malonyl-CoA(5-) + ADP + phosphate <-> acetyl-CoA(4-) + ATP + bicarbonate  (intracellular)
   Genes: accC [CV_0985] or accB [CV_0986] or accD [CV_2760] or CV_RS15655 [CV_3190]

Genes: accC, accB, accD, CV_RS15655